(5Z)-dodecenoate biosynthesis II in Blautia hansenii DSM 20583
Subsystem of Generated by homology with MetaCyc database (JunGeng/Microbiota-D3), a genome-scale metabolic model of Blautia hansenii DSM 20583. It holds 3 reactions and 2 genes.

- Decanoyl-ACP + oxygen -> hydrogen peroxide + O-(S-2E-decenoylpantetheine-4'-phosphoryl)-L-serine residue in the system. decanoate oxidase (EC 1.3.3.6), encoded by CGC63_RS10735 [WP_003019883.1].
- O-(S-2E-decenoylpantetheine-4'-phosphoryl)-L-serine residue <-> Cis-delta-3-decenoyl-ACPs in the system. trans-2-decenoyl-ACP isomerase;(2E)-dec-2-enoyl-[acp] isomerase;trans-2-decenoyl-[acyl-carrier-protein] isomerase;trans-2-decenoyl-[acyl-carrier protein] isomerase (EC 5.3.3.14), encoded by CGC63_RS10735 [WP_003019883.1].
- Cis-delta-3-decenoyl-ACPs + Malonyl-acyl-carrierprotein- + H+ -> Acyl carrier protein + CO2 + O-[S-3-oxo-(5Z-dodecenoylpantetheine)-4'-phosphoryl]-L-serine residue in the system. (5Z)-3-oxo-dodec-5-enoyl-[acp] synthase;beta-keto-cis-Delta5-dodecenoyl-[acp] synthase (EC 2.3.1.179, 2.3.1.41), encoded by fabF [WP_003019874.1]. PMID 11566998.

Genes: CGC63_RS10735, fabF